# Metabolic pathways - Pseudonocardia petroleophila (part 4 of 9)
KEGG pathway ppel01100
Organism: Pseudonocardia petroleophila (Prokaryotes > Bacteria > Actinomycetota > Pseudonocardia)
Projected from a reference pathway through KEGG orthologs, so not all of it need apply to this organism.

## Tetrahydrofolate biosynthesis, GTP => THF (module M00126, partly present)
- Alternative to steps 5-6: 7,8-Dihydroneopterin 3'-triphosphate <=> 7,8-Dihydroneopterin. 7,8-Dihydroneopterin 3'-triphosphate + 3 H2O <=> 7,8-Dihydroneopterin + 3 Orthophosphate (R04620, EC 3.1.3.1). Catalysed by alkaline phosphatase D: H6H00_12470.
(7) 7,8-Dihydroneopterin <=> 6-(Hydroxymethyl)-7,8-dihydropterin. 7,8-Dihydroneopterin <=> Glycolaldehyde + 6-(Hydroxymethyl)-7,8-dihydropterin (R03504, EC 4.1.2.25). Catalysed by 7,8-dihydroneopterin aldolase/epimerase/oxygenase: folB (H6H00_08840).
(8) 6-(Hydroxymethyl)-7,8-dihydropterin <=> 6-Hydroxymethyl-7,8-dihydropterin diphosphate. ATP + 6-(Hydroxymethyl)-7,8-dihydropterin <=> AMP + 6-Hydroxymethyl-7,8-dihydropterin diphosphate (R03503, EC 2.7.6.3). Catalysed by 2-amino-4-hydroxy-6-hydroxymethyldihydropteridine diphosphokinase: folK (H6H00_08835).
(9) From the product of step 7: 6-(Hydroxymethyl)-7,8-dihydropterin <=> Dihydropteroate. 6-(Hydroxymethyl)-7,8-dihydropterin + 4-Aminobenzoate <=> Dihydropteroate + H2O (R03066, EC 2.5.1.15). Catalysed by dihydropteroate synthase: folP (H6H00_03560), folP (H6H00_08845).
(10) From the product of step 8: 6-Hydroxymethyl-7,8-dihydropterin diphosphate <=> Dihydropteroate. 6-Hydroxymethyl-7,8-dihydropterin diphosphate + 4-Aminobenzoate <=> Diphosphate + Dihydropteroate (R03067, EC 2.5.1.15). Catalysed by dihydropteroate synthase: folP.
(11) Dihydropteroate <=> Dihydrofolate. ATP + Dihydropteroate + L-Glutamate <=> ADP + Orthophosphate + Dihydrofolate (R02237, EC 6.3.2.12, 6.3.2.17). Catalysed by dihydrofolate synthase / folylpolyglutamate synthase: H6H00_15710.
(12) Dihydrofolate <=> Tetrahydrofolate. Reaction R00936 or R00939. No gene is listed for this step.

## Methionine biosynthesis, aspartate => homoserine => methionine (module M00017, partly present)
(1) L-Aspartate <=> 4-Phospho-L-aspartate. Reaction R00480 (H6H00_06590), as in step 1 of module M00016.
(2) 4-Phospho-L-aspartate <=> L-Aspartate 4-semialdehyde. Reaction R02291 (H6H00_06585), as in step 2 of module M00016.
(3) L-Aspartate 4-semialdehyde <=> L-Homoserine. Reaction R01773 (H6H00_13855), as in step 3 of module M00018. Alternatively: Reaction R01775 (H6H00_13855), as in step 3 of module M00018.
(4) L-Homoserine <=> O-Succinyl-L-homoserine. Succinyl-CoA + L-Homoserine <=> CoA + O-Succinyl-L-homoserine (R01777, EC 2.3.1.46). Catalysed by homoserine O-acetyltransferase/O-succinyltransferase: H6H00_02630, H6H00_16460.
(5) O-Succinyl-L-homoserine <=> L-Cystathionine. O-Succinyl-L-homoserine + L-Cysteine <=> L-Cystathionine + Succinate (R03260, EC 2.5.1.48). Catalysed by cystathionine gamma-synthase: H6H00_04040.
(6) From the product of step 3: L-Homoserine <=> O-Phospho-L-homoserine. Reaction R01771 (H6H00_13865), as in step 4 of module M00018.
(7) O-Phospho-L-homoserine <=> L-Cystathionine. Reaction R13363. No gene is listed for this step.
(8) L-Cystathionine <=> L-Homocysteine. Reaction R01286. No gene is listed for this step.
(9) L-Homocysteine <=> L-Methionine. 5-Methyltetrahydrofolate + L-Homocysteine <=> Tetrahydrofolate + L-Methionine (R00946, EC 2.1.1.13). Catalysed by 5-methyltetrahydrofolate--homocysteine methyltransferase: metH (H6H00_23575). Alternatively: 5-Methyltetrahydropteroyltri-L-glutamate + L-Homocysteine <=> Tetrahydropteroyltri-L-glutamate + L-Methionine (R04405, EC 2.1.1.14). Catalysed by 5-methyltetrahydropteroyltriglutamate--homocysteine methyltransferase: H6H00_23420, H6H00_29520.

## Heme biosynthesis, plants and bacteria, glutamate => heme (module M00121, partly present)
(1) L-Glutamate <=> L-Glutamyl-tRNA(Glu). tRNA(Glu) + L-Glutamate + ATP <=> L-Glutamyl-tRNA(Glu) + Diphosphate + AMP (R05578, EC 6.1.1.17). Catalysed by glutamyl-tRNA synthetase: H6H00_14630.
(2) L-Glutamyl-tRNA(Glu) <=> (S)-4-Amino-5-oxopentanoate. Reaction R04109 (H6H00_11315), as in step 1 of module M00926.
(3) (S)-4-Amino-5-oxopentanoate <=> 5-Aminolevulinate. Reaction R02272 (hemL, H6H00_15000), as in step 2 of module M00926.
(4) 5-Aminolevulinate <=> Porphobilinogen. Reaction R00036 (hemB), as in step 3 of module M00926.
(5) Porphobilinogen <=> Hydroxymethylbilane. Reaction R00084 (hemC), as in step 4 of module M00926.
(6) Hydroxymethylbilane <=> Uroporphyrinogen III. Reaction R03165 (H6H00_03220, H6H00_11325), as in step 5 of module M00926.
(7) Uroporphyrinogen III <=> Coproporphyrinogen III. Reaction R03197 (hemE), as in step 6 of module M00926.
(8) Coproporphyrinogen III <=> Protoporphyrinogen IX. Reaction R03220 or R06895. No gene is listed for this step.
(9) Protoporphyrinogen IX <=> Protoporphyrin. Protoporphyrinogen IX + 3 Oxygen <=> Protoporphyrin + 3 Hydrogen peroxide (R03222, EC 1.3.3.4). Catalysed by protoporphyrinogen/coproporphyrinogen III oxidase: hemG.
(10) Protoporphyrin <=> Heme. Protoporphyrin + Fe2+ <=> Heme + 2 H+ (R00310, EC 4.98.1.1). Catalysed by protoporphyrin/coproporphyrin ferrochelatase: H6H00_23275.

## Phenylacetate degradation, phenylaxetate => acetyl-CoA/succinyl-CoA (module M00878, partly present)
(1) Phenylacetic acid <=> Phenylacetyl-CoA. ATP + Phenylacetic acid + CoA <=> AMP + Diphosphate + Phenylacetyl-CoA (R02539, EC 6.2.1.30). Catalysed by phenylacetate-CoA ligase: paaF (H6H00_10465).
(2) Phenylacetyl-CoA <=> 2-(1,2-Epoxy-1,2-dihydrophenyl)acetyl-CoA. Phenylacetyl-CoA + Oxygen + NADPH + H+ <=> 2-(1,2-Epoxy-1,2-dihydrophenyl)acetyl-CoA + H2O + NADP+ (R09838, EC 1.14.13.149). Catalysed by ring-1,2-phenylacetyl-CoA epoxidase subunit PaaA: paaA (H6H00_10490); ring-1,2-phenylacetyl-CoA epoxidase subunit PaaB: paaB (H6H00_10495); ring-1,2-phenylacetyl-CoA epoxidase subunit PaaC: paaC (H6H00_10500); ring-1,2-phenylacetyl-CoA epoxidase subunit PaaD: paaJ (H6H00_10505); ring-1,2-phenylacetyl-CoA epoxidase subunit PaaE: paaK (H6H00_10510).
(3) 2-(1,2-Epoxy-1,2-dihydrophenyl)acetyl-CoA <=> 2-Oxepin-2(3H)-ylideneacetyl-CoA (R09837, EC 5.3.3.18). Catalysed by 2-(1,2-epoxy-1,2-dihydrophenyl)acetyl-CoA isomerase: H6H00_10475, H6H00_18760, H6H00_19215, H6H00_24095.
(4) 2-Oxepin-2(3H)-ylideneacetyl-CoA <=> 3-Oxo-5,6-dehydrosuberyl-CoA semialdehyde. 2-Oxepin-2(3H)-ylideneacetyl-CoA + H2O <=> 3-Oxo-5,6-dehydrosuberyl-CoA semialdehyde (R09836, EC 3.3.2.12). Catalysed by oxepin-CoA hydrolase / 3-oxo-5,6-dehydrosuberyl-CoA semialdehyde dehydrogenase: paaZ (H6H00_10470).
(5) 3-Oxo-5,6-dehydrosuberyl-CoA semialdehyde <=> 3-Oxo-5,6-dehydrosuberyl-CoA. 3-Oxo-5,6-dehydrosuberyl-CoA semialdehyde + NADP+ + H2O <=> 3-Oxo-5,6-dehydrosuberyl-CoA + NADPH + H+ (R09820, EC 1.2.1.91). Catalysed by oxepin-CoA hydrolase / 3-oxo-5,6-dehydrosuberyl-CoA semialdehyde dehydrogenase: paaZ.
(6) 3-Oxo-5,6-dehydrosuberyl-CoA <=> 5-Carboxy-2-pentenoyl-CoA. 3-Oxo-5,6-dehydrosuberyl-CoA + CoA <=> 5-Carboxy-2-pentenoyl-CoA + Acetyl-CoA (R09839, EC 2.3.1.223). Catalysed by 2-(1,2-epoxy-1,2-dihydrophenyl)acetyl-CoA isomerase: H6H00_10475, H6H00_18760, H6H00_19215, H6H00_24095.
(7) 5-Carboxy-2-pentenoyl-CoA <=> (3S)-3-Hydroxyadipyl-CoA. 5-Carboxy-2-pentenoyl-CoA + H2O <=> (3S)-3-Hydroxyadipyl-CoA (R06942, EC 4.2.1.17). Catalysed by enoyl-CoA hydratase: H6H00_11735, H6H00_14235, H6H00_19090, H6H00_20220; 3-hydroxyacyl-CoA dehydrogenase / enoyl-CoA hydratase / 3-hydroxybutyryl-CoA epimerase: H6H00_05035.
(8) (3S)-3-Hydroxyadipyl-CoA <=> 3-Oxoadipyl-CoA. (3S)-3-Hydroxyadipyl-CoA + NAD+ <=> 3-Oxoadipyl-CoA + NADH + H+ (R06941, EC 1.1.1.157, 1.1.1.35). Catalysed by 3-hydroxybutyryl-CoA dehydrogenase: H6H00_08510, H6H00_14105, H6H00_21520; 3-hydroxyacyl-CoA dehydrogenase / enoyl-CoA hydratase / 3-hydroxybutyryl-CoA epimerase: H6H00_05035.
(9) 3-Oxoadipyl-CoA <=> Succinyl-CoA. Succinyl-CoA + Acetyl-CoA <=> CoA + 3-Oxoadipyl-CoA (R00829, EC 2.3.1.16). Catalysed by acetyl-CoA acyltransferase: H6H00_01960, H6H00_18875, H6H00_19560, H6H00_30690.

## Cobalamin biosynthesis, aerobic, uroporphyrinogen III => precorrin 2 => cobyrinate a,c-diamide (module M00925, partly present)
(1) Uroporphyrinogen III <=> Precorrin 2. Reaction R03194 (cobA, H6H00_11325), as in step 6 of module M00846.
(2) Precorrin 2 <=> Precorrin 3A. Reaction R03948. No gene is listed for this step.
(3) Precorrin 3A <=> Precorrin 3B. Reaction R05217. No gene is listed for this step.
(4) Precorrin 3B <=> Precorrin 4. S-Adenosyl-L-methionine + Precorrin 3B <=> S-Adenosyl-L-homocysteine + Precorrin 4 (R05180, EC 2.1.1.131). Catalysed by cobalt-precorrin 5A hydrolase / cobalt-factor III methyltransferase / precorrin-3B C17-methyltransferase: cobJ.
(5) Precorrin 4 <=> Precorrin 5. S-Adenosyl-L-methionine + Precorrin 4 <=> S-Adenosyl-L-homocysteine + Precorrin 5 (R05181, EC 2.1.1.133). Catalysed by precorrin-4/cobalt-precorrin-4 C11-methyltransferase: cobM.
(6) Precorrin 5 <=> Precorrin 6X. Precorrin 6X + Acetate + S-Adenosyl-L-homocysteine <=> Precorrin 5 + S-Adenosyl-L-methionine + H2O (R05219, EC 2.1.1.152). Catalysed by precorrin-6A synthase: H6H00_17945.
(7) Precorrin 6X <=> Precorrin 6Y. Precorrin 6Y + NADP+ <=> Precorrin 6X + NADPH + H+ (R05150, EC 1.3.1.54). Catalysed by precorrin-6A/cobalt-precorrin-6A reductase: H6H00_17940.
(8) Precorrin 6Y <=> Precorrin 8X. 2 S-Adenosyl-L-methionine + Precorrin 6Y <=> 2 S-Adenosyl-L-homocysteine + Precorrin 8X + CO2 (R05149, EC 2.1.1.132). Catalysed by precorrin-6B C5,15-methyltransferase / cobalt-precorrin-6B C5,C15-methyltransferase: cbiE.
(9) Precorrin 8X <=> Hydrogenobyrinate (R05177, EC 5.4.99.61). Catalysed by precorrin-8X/cobalt-precorrin-8 methylmutase: H6H00_17515.
(10) Hydrogenobyrinate <=> Hydrogenobyrinate a,c diamide. Hydrogenobyrinate + 2 L-Glutamine + 2 ATP + 2 H2O <=> Hydrogenobyrinate a,c diamide + 2 Orthophosphate + 2 L-Glutamate + 2 ADP (R05224, EC 6.3.5.9). Catalysed by cobyrinic acid a,c-diamide synthase: H6H00_17490.
(11) Hydrogenobyrinate a,c diamide <=> Cob(II)yrinate a,c diamide. Hydrogenobyrinate a,c diamide + Cobalt ion + ATP + H2O <=> Cob(II)yrinate a,c diamide + Orthophosphate + ADP + H+ (R05227, EC 6.6.1.2). Catalysed by cobaltochelatase CobN: cobN (H6H00_17550).

## Menaquinone biosynthesis, chorismate (+ polyprenyl-PP) => menaquinol (module M00116, partly present)
(1) Chorismate <=> Isochorismate (R01717, EC 5.4.4.2). Catalysed by menaquinone-specific isochorismate synthase: H6H00_11595.
(2) Isochorismate <=> 2-Succinyl-5-enolpyruvyl-6-hydroxy-3-cyclohexene-1-carboxylate. Isochorismate + 2-Oxoglutarate <=> 2-Succinyl-5-enolpyruvyl-6-hydroxy-3-cyclohexene-1-carboxylate + CO2 (R08165, EC 2.2.1.9). Catalysed by 2-succinyl-5-enolpyruvyl-6-hydroxy-3-cyclohexene-1-carboxylate synthase: menD (H6H00_11550).
(3) 2-Succinyl-5-enolpyruvyl-6-hydroxy-3-cyclohexene-1-carboxylate <=> (1R,6R)-6-Hydroxy-2-succinylcyclohexa-2,4-diene-1-carboxylate. Reaction R08166. No gene is listed for this step.
(4) (1R,6R)-6-Hydroxy-2-succinylcyclohexa-2,4-diene-1-carboxylate <=> 2-Succinylbenzoate. 2-Succinylbenzoate + H2O <=> (1R,6R)-6-Hydroxy-2-succinylcyclohexa-2,4-diene-1-carboxylate (R04031, EC 4.2.1.113). Catalysed by o-succinylbenzoate synthase: H6H00_00290.
(5) 2-Succinylbenzoate <=> 2-Succinylbenzoyl-CoA. ATP + 2-Succinylbenzoate + CoA <=> AMP + Diphosphate + 2-Succinylbenzoyl-CoA (R04030, EC 6.2.1.26). Catalysed by o-succinylbenzoate---CoA ligase: H6H00_11405.
(6) 2-Succinylbenzoyl-CoA <=> 1,4-Dihydroxy-2-naphthoyl-CoA. 2-Succinylbenzoyl-CoA <=> 1,4-Dihydroxy-2-naphthoyl-CoA + H2O (R07263, EC 4.1.3.36). Catalysed by naphthoate synthase: H6H00_11415, H6H00_18020.
(7) 1,4-Dihydroxy-2-naphthoyl-CoA <=> 1,4-Dihydroxy-2-naphthoate. Reaction R07262. No gene is listed for this step.
(8) 1,4-Dihydroxy-2-naphthoate + all-trans-Polyprenyl diphosphate <=> Demethylmenaquinol. all-trans-Polyprenyl diphosphate + 1,4-Dihydroxy-2-naphthoate <=> Demethylmenaquinol + Diphosphate + CO2 (R10757, EC 2.5.1.74). Catalysed by 1,4-dihydroxy-2-naphthoate polyprenyltransferase: H6H00_11395.
(9) Demethylmenaquinol <=> Menaquinol. Demethylmenaquinol + S-Adenosyl-L-methionine <=> Menaquinol + S-Adenosyl-L-homocysteine (R09736, EC 2.1.1.163). Catalysed by demethylmenaquinone methyltransferase / 2-methoxy-6-polyprenyl-1,4-benzoquinol methylase: H6H00_11630.

## Shikimate pathway, phosphoenolpyruvate + erythrose-4P => chorismate (module M00022, partly present)
(1) Phosphoenolpyruvate + D-Erythrose 4-phosphate <=> 2-Dehydro-3-deoxy-D-arabino-heptonate 7-phosphate. Phosphoenolpyruvate + D-Erythrose 4-phosphate + H2O <=> 2-Dehydro-3-deoxy-D-arabino-heptonate 7-phosphate + Orthophosphate (R01826, EC 2.5.1.54). Catalysed by 3-deoxy-7-phosphoheptulonate synthase: H6H00_03740, H6H00_27600.
(2) 2-Dehydro-3-deoxy-D-arabino-heptonate 7-phosphate <=> 3-Dehydroquinate. 2-Dehydro-3-deoxy-D-arabino-heptonate 7-phosphate <=> 3-Dehydroquinate + Orthophosphate (R03083, EC 4.2.3.4). Catalysed by 3-dehydroquinate synthase: H6H00_22620.
(3) 3-Dehydroquinate <=> 3-Dehydroshikimate. 3-Dehydroquinate <=> 3-Dehydroshikimate + H2O (R03084, EC 4.2.1.10). Catalysed by 3-dehydroquinate dehydratase II: aroQ (H6H00_22625).
(4) 3-Dehydroshikimate <=> Shikimate. Reaction R02413. No gene is listed for this step.
(5) Shikimate <=> Shikimate 3-phosphate. ATP + Shikimate <=> ADP + Shikimate 3-phosphate (R02412, EC 2.7.1.71). Catalysed by shikimate kinase: H6H00_22615.
(6) Shikimate 3-phosphate <=> 5-O-(1-Carboxyvinyl)-3-phosphoshikimate. Phosphoenolpyruvate + Shikimate 3-phosphate <=> Orthophosphate + 5-O-(1-Carboxyvinyl)-3-phosphoshikimate (R03460, EC 2.5.1.19). Catalysed by 3-phosphoshikimate 1-carboxyvinyltransferase: aroA (H6H00_13445).
(7) 5-O-(1-Carboxyvinyl)-3-phosphoshikimate <=> Chorismate. 5-O-(1-Carboxyvinyl)-3-phosphoshikimate <=> Chorismate + Orthophosphate (R01714, EC 4.2.3.5). Catalysed by chorismate synthase: aroC (H6H00_22605).

## Tryptophan biosynthesis, chorismate => tryptophan (module M00023, partly present)
(1) Chorismate <=> Anthranilate. Chorismate + Ammonia <=> Anthranilate + Pyruvate + H2O (R00985, EC 4.1.3.27). Catalysed by anthranilate synthase component I: H6H00_27200. Alternatively: Chorismate + L-Glutamine <=> Anthranilate + Pyruvate + L-Glutamate (R00986, EC 4.1.3.27). Catalysed by anthranilate synthase component I: H6H00_27200.
(2) Anthranilate <=> N-(5-Phospho-D-ribosyl)anthranilate. N-(5-Phospho-D-ribosyl)anthranilate + Diphosphate <=> Anthranilate + 5-Phospho-alpha-D-ribose 1-diphosphate (R01073, EC 2.4.2.18). Catalysed by anthranilate phosphoribosyltransferase: trpD (H6H00_27710).
(3) N-(5-Phospho-D-ribosyl)anthranilate <=> 1-(2-Carboxyphenylamino)-1-deoxy-D-ribulose 5-phosphate (R03509, EC 5.3.1.24). Catalysed by phosphoribosyl isomerase A: priA.
(4) 1-(2-Carboxyphenylamino)-1-deoxy-D-ribulose 5-phosphate <=> Indoleglycerol phosphate. 1-(2-Carboxyphenylamino)-1-deoxy-D-ribulose 5-phosphate <=> Indoleglycerol phosphate + CO2 + H2O (R03508, EC 4.1.1.48). Catalysed by indole-3-glycerol phosphate synthase: trpC (H6H00_27190).
(5) Indoleglycerol phosphate <=> L-Tryptophan. L-Serine + Indoleglycerol phosphate <=> L-Tryptophan + D-Glyceraldehyde 3-phosphate + H2O (R02722, EC 4.2.1.20). Catalysed by tryptophan synthase alpha chain: H6H00_27180; tryptophan synthase beta chain: trpB (H6H00_27185); tryptophan synthase beta chain: H6H00_22880.

## Riboflavin biosynthesis, plants and bacteria, GTP => riboflavin/FMN/FAD (module M00125, partly present)
(1) GTP <=> 2,5-Diamino-6-(5-phospho-D-ribosylamino)pyrimidin-4(3H)-one. GTP + 4 H2O <=> Formate + 2,5-Diamino-6-(5-phospho-D-ribosylamino)pyrimidin-4(3H)-one + 2 Orthophosphate (R00425, EC 3.5.4.25). Catalysed by 3,4-dihydroxy 2-butanone 4-phosphate synthase / GTP cyclohydrolase II: H6H00_08210, ribB (H6H00_08495), H6H00_19360, ribB (H6H00_19670), H6H00_22775.
(2) 2,5-Diamino-6-(5-phospho-D-ribosylamino)pyrimidin-4(3H)-one <=> 5-Amino-6-(5'-phosphoribosylamino)uracil. Reaction R03459. No gene is listed for this step.
(3) 5-Amino-6-(5'-phosphoribosylamino)uracil <=> 5-Amino-6-(5'-phospho-D-ribitylamino)uracil. Reaction R03458. No gene is listed for this step.
(4) 5-Amino-6-(5'-phospho-D-ribitylamino)uracil <=> 5-Amino-6-(1-D-ribitylamino)uracil. Reaction R07280. No gene is listed for this step.
(5) New starting compound: D-Ribulose 5-phosphate <=> L-3,4-Dihydroxybutan-2-one 4-phosphate. D-Ribulose 5-phosphate <=> L-3,4-Dihydroxybutan-2-one 4-phosphate + Formate (R07281, EC 4.1.99.12). Catalysed by 3,4-dihydroxy 2-butanone 4-phosphate synthase / GTP cyclohydrolase II: H6H00_08210, ribB, H6H00_19360, H6H00_22775.
(6) 5-Amino-6-(1-D-ribitylamino)uracil + L-3,4-Dihydroxybutan-2-one 4-phosphate <=> 6,7-Dimethyl-8-(D-ribityl)lumazine. 5-Amino-6-(1-D-ribitylamino)uracil + L-3,4-Dihydroxybutan-2-one 4-phosphate <=> 6,7-Dimethyl-8-(D-ribityl)lumazine + 2 H2O + Orthophosphate (R04457, EC 2.5.1.78). Catalysed by 6,7-dimethyl-8-ribityllumazine synthase: H6H00_22780.
(7) 6,7-Dimethyl-8-(D-ribityl)lumazine <=> Riboflavin. 2 6,7-Dimethyl-8-(D-ribityl)lumazine <=> Riboflavin + 5-Amino-6-(1-D-ribitylamino)uracil (R00066, EC 2.5.1.9). Catalysed by riboflavin synthase: H6H00_22770.
(8) Riboflavin <=> FMN. ATP + Riboflavin <=> ADP + FMN (R00549, EC 2.7.1.26). Catalysed by riboflavin kinase / FMN adenylyltransferase: H6H00_16615.
(9) FMN <=> FAD. ATP + FMN <=> Diphosphate + FAD (R00161, EC 2.7.7.2). Catalysed by riboflavin kinase / FMN adenylyltransferase: H6H00_16615.

## De novo pyrimidine biosynthesis, glutamine (+ PRPP) => UMP (module M00051, partly present)
(1) L-Glutamine <=> Carbamoyl phosphate. 2 ATP + L-Glutamine + HCO3- + H2O <=> 2 ADP + Orthophosphate + L-Glutamate + Carbamoyl phosphate (R00575, EC 6.3.5.5). Catalysed by carbamoyl-phosphate synthase large subunit: carB (H6H00_22675); carbamoyl-phosphate synthase small subunit: carA (H6H00_22670).
(2) Carbamoyl phosphate <=> N-Carbamoyl-L-aspartate. Carbamoyl phosphate + L-Aspartate <=> Orthophosphate + N-Carbamoyl-L-aspartate (R01397, EC 2.1.3.2). Catalysed by aspartate carbamoyltransferase catalytic subunit: H6H00_22660.
(3) N-Carbamoyl-L-aspartate <=> (S)-Dihydroorotate. (S)-Dihydroorotate + H2O <=> N-Carbamoyl-L-aspartate (R01993, EC 3.5.2.3). Catalysed by dihydroorotase: H6H00_22665.
(4) (S)-Dihydroorotate <=> Orotate. (S)-Dihydroorotate + NAD+ <=> Orotate + H+ + NADH (R01869, EC 1.3.1.14). Catalysed by dihydroorotate dehydrogenase (NAD+) catalytic subunit: H6H00_22795.
(5) Orotate + 5-Phospho-alpha-D-ribose 1-diphosphate <=> Orotidine 5'-phosphate. Orotidine 5'-phosphate + Diphosphate <=> Orotate + 5-Phospho-alpha-D-ribose 1-diphosphate (R01870, EC 2.4.2.10). Catalysed by orotate phosphoribosyltransferase: H6H00_09340.
(6) Orotidine 5'-phosphate <=> UMP. Orotidine 5'-phosphate <=> UMP + CO2 (R00965, EC 4.1.1.23). Catalysed by orotidine-5'-phosphate decarboxylase: pyrF (H6H00_22680).

## F420 biosynthesis, archaea (module M00378, partly present)
(1) 5-Amino-6-(1-D-ribitylamino)uracil <=> 5-Amino-5-(4-hydroxybenzyl)-6-(D-ribitylimino)-5,6-dihydrouracil. 5-Amino-6-(1-D-ribitylamino)uracil + L-Tyrosine + S-Adenosyl-L-methionine <=> 5-Amino-5-(4-hydroxybenzyl)-6-(D-ribitylimino)-5,6-dihydrouracil + Iminoglycine + L-Methionine + 5'-Deoxyadenosine (R12161, EC 2.5.1.147). Catalysed by FO synthase: H6H00_12765.
(2) 5-Amino-5-(4-hydroxybenzyl)-6-(D-ribitylimino)-5,6-dihydrouracil <=> 7,8-Didemethyl-8-hydroxy-5-deazariboflavin. 5-Amino-5-(4-hydroxybenzyl)-6-(D-ribitylimino)-5,6-dihydrouracil + S-Adenosyl-L-methionine <=> 7,8-Didemethyl-8-hydroxy-5-deazariboflavin + Ammonia + L-Methionine + 5'-Deoxyadenosine (R12162, EC 4.3.1.32). Catalysed by FO synthase: H6H00_12765.
(3) New starting compound: (2S)-2-Phospholactate <=> (2S)-Lactyl-2-diphospho-5'-guanosine. (2S)-2-Phospholactate + GTP <=> (2S)-Lactyl-2-diphospho-5'-guanosine + Diphosphate (R09397, EC 2.7.7.68). Catalysed by 2-phospho-L-lactate/phosphoenolpyruvate guanylyltransferase: cofC (H6H00_14755).
(4) (2S)-Lactyl-2-diphospho-5'-guanosine + 7,8-Didemethyl-8-hydroxy-5-deazariboflavin <=> Coenzyme F420-0. 7,8-Didemethyl-8-hydroxy-5-deazariboflavin + (2S)-Lactyl-2-diphospho-5'-guanosine <=> Coenzyme F420-0 + GMP (R09398, EC 2.7.8.28). Catalysed by LPPG:FO 2-phospho-L-lactate transferase: H6H00_13215.
(5) Coenzyme F420-0 <=> Coenzyme F420-1. Coenzyme F420-0 + GTP + L-Glutamate <=> Coenzyme F420-1 + GDP + Orthophosphate (R09399, EC 6.3.2.31). Catalysed by dehydro coenzyme F420 reductase / coenzyme F420-0:L-glutamate ligase / coenzyme F420-1:gamma-L-glutamate ligase: H6H00_13220.
(6) Coenzyme F420-1 <=> Coenzyme F420. Coenzyme F420-1 + GTP + L-Glutamate <=> Coenzyme F420 + GDP + Orthophosphate (R09400, EC 6.3.2.34). Catalysed by dehydro coenzyme F420 reductase / coenzyme F420-0:L-glutamate ligase / coenzyme F420-1:gamma-L-glutamate ligase: H6H00_13220.

## Purine degradation, xanthine => urea (module M00546, partly present)
(1) Xanthine <=> Urate. Reaction R02103 or R02107. No gene is listed for this step.
(2) Urate <=> 5-Hydroxyisourate. Urate + Oxygen + H2O <=> 5-Hydroxyisourate + Hydrogen peroxide (R02106, EC 1.7.3.3). Catalysed by urate oxidase: pucL (H6H00_24935).
(3) 5-Hydroxyisourate <=> 5-Hydroxy-2-oxo-4-ureido-2,5-dihydro-1H-imidazole-5-carboxylate. 5-Hydroxyisourate + H2O <=> 5-Hydroxy-2-oxo-4-ureido-2,5-dihydro-1H-imidazole-5-carboxylate (R06601, EC 3.5.2.17). Catalysed by 5-hydroxyisourate hydrolase: uraH (H6H00_09255), uraH (H6H00_24940), H6H00_27830.
(4) 5-Hydroxy-2-oxo-4-ureido-2,5-dihydro-1H-imidazole-5-carboxylate <=> (S)-Allantoin. 5-Hydroxy-2-oxo-4-ureido-2,5-dihydro-1H-imidazole-5-carboxylate <=> (S)-Allantoin + CO2 (R06604, EC 4.1.1.97). Catalysed by 2-oxo-4-hydroxy-4-carboxy-5-ureidoimidazoline decarboxylase: uraD (H6H00_09260), uraD (H6H00_24945).
(5) (S)-Allantoin <=> Allantoate. (S)-Allantoin + H2O <=> Allantoate (R02425, EC 3.5.2.5). Catalysed by allantoinase: allB (H6H00_24895).
(6) Allantoate <=> Urea. Allantoate + H2O <=> (S)-Ureidoglycolate + Urea (R02422, EC 3.5.3.4). Catalysed by allantoicase: alc (H6H00_24890).

## Trehalose biosynthesis, D-glucose-1P => trehalose (module M00565, partly present)
(1) D-Glucose 1-phosphate <=> ADP-glucose. Reaction R00948 (glgC), as in step 3 of module M00854.
(2) ADP-glucose <=> Amylose. Reaction R02421. No gene is listed for this step.
(3) Amylose <=> Starch. Reaction R02110 (H6H00_14325), as in step 5 of module M00854.
(4) Starch <=> Maltodextrin. Starch + n H2O <=> (n+1) Maltodextrin (R11261, EC 3.2.1.68). Catalysed by isoamylase: glgX (H6H00_14225), glgX (H6H00_21760), glgX (H6H00_27070).
(5) Maltodextrin <=> 1-alpha-D-[(1->4)-alpha-D-Glucosyl](n-1)-alpha-D-glucopyranoside (R01824, EC 5.4.99.15). Catalysed by (1->4)-alpha-D-glucan 1-alpha-D-glucosylmutase: treY (H6H00_27090).
(6) 1-alpha-D-[(1->4)-alpha-D-Glucosyl](n-1)-alpha-D-glucopyranoside <=> alpha,alpha-Trehalose. 1-alpha-D-[(1->4)-alpha-D-Glucosyl](n-1)-alpha-D-glucopyranoside + H2O <=> alpha,alpha-Trehalose + Maltodextrin (R11256, EC 3.2.1.141). Catalysed by maltooligosyltrehalose trehalohydrolase: treZ (H6H00_27100).

## NAD biosynthesis, tryptophan => quinolinate => NAD (module M00912, partly present)
(1) L-Tryptophan <=> L-Formylkynurenine. L-Tryptophan + Oxygen <=> L-Formylkynurenine (R00678, EC 1.13.11.11). Catalysed by tryptophan 2,3-dioxygenase: H6H00_21710.
(2) L-Formylkynurenine <=> L-Kynurenine. Reaction R01959. No gene is listed for this step.
(3) L-Kynurenine <=> 3-Hydroxy-L-kynurenine. Reaction R01960. No gene is listed for this step.
(4) 3-Hydroxy-L-kynurenine <=> 3-Hydroxyanthranilate. 3-Hydroxy-L-kynurenine + H2O <=> 3-Hydroxyanthranilate + L-Alanine (R02668, EC 3.7.1.3). Catalysed by kynureninase: H6H00_21705.
(5) 3-Hydroxyanthranilate <=> 2-Amino-3-carboxymuconate semialdehyde. Reaction R02665. No gene is listed for this step.
(6) 2-Amino-3-carboxymuconate semialdehyde <=> Quinolinate. Quinolinate + H2O <=> 2-Amino-3-carboxymuconate semialdehyde (R04293). Non-enzymatic.
(7) Quinolinate <=> Nicotinate D-ribonucleotide. Reaction R03348 (H6H00_27275), as in step 3 of module M00115.
(8) Nicotinate D-ribonucleotide <=> Deamino-NAD+. Reaction R03005 (H6H00_15985), as in step 4 of module M00115.
(9) Deamino-NAD+ <=> NAD+. Reaction R00257 (H6H00_10560), as in step 5 of module M00115.

## Thiamine biosynthesis, prokaryotes, AIR (+ DXP/glycine) => TMP/TPP (module M00895, partly present)
(1) Sulfur-carrier protein <=> Adenylyl-[sulfur-carrier protein]. Reaction R07459. No gene is listed for this step.
(2) Adenylyl-[sulfur-carrier protein] <=> Thiocarboxy-[sulfur-carrier protein]. Reaction R07461. No gene is listed for this step.
(3) New starting compound: Glycine <=> Iminoglycine. Glycine + Oxygen <=> Iminoglycine + Hydrogen peroxide (R07463, EC 1.4.3.19). Catalysed by glycine oxidase: thiO (H6H00_10620).
(4) 1-Deoxy-D-xylulose 5-phosphate + Iminoglycine + Thiocarboxy-[sulfur-carrier protein] <=> 2-[(2R,5Z)-2-Carboxy-4-methylthiazol-5(2H)-ylidene]ethyl phosphate. 1-Deoxy-D-xylulose 5-phosphate + Iminoglycine + Thiocarboxy-[sulfur-carrier protein] <=> 2-[(2R,5Z)-2-Carboxy-4-methylthiazol-5(2H)-ylidene]ethyl phosphate + Sulfur-carrier protein + 2 H2O (R10247, EC 2.8.1.10). Catalysed by thiazole synthase: H6H00_10630.
(5) 2-[(2R,5Z)-2-Carboxy-4-methylthiazol-5(2H)-ylidene]ethyl phosphate <=> 2-(2-Carboxy-4-methylthiazol-5-yl)ethyl phosphate. Reaction R09977. No gene is listed for this step.
(6) New starting compound: Aminoimidazole ribotide <=> 4-Amino-2-methyl-5-(phosphooxymethyl)pyrimidine. Reaction R03472. No gene is listed for this step.
(7) 4-Amino-2-methyl-5-(phosphooxymethyl)pyrimidine <=> 4-Amino-5-hydroxymethyl-2-methylpyrimidine diphosphate. ATP + 4-Amino-2-methyl-5-(phosphooxymethyl)pyrimidine <=> ADP + 4-Amino-5-hydroxymethyl-2-methylpyrimidine diphosphate (R04509, EC 2.7.4.7). Catalysed by hydroxymethylpyrimidine/phosphomethylpyrimidine kinase: thiD (H6H00_10890).
(8) 4-Amino-5-hydroxymethyl-2-methylpyrimidine diphosphate + 2-(2-Carboxy-4-methylthiazol-5-yl)ethyl phosphate <=> Thiamin monophosphate. 4-Amino-5-hydroxymethyl-2-methylpyrimidine diphosphate + 2-(2-Carboxy-4-methylthiazol-5-yl)ethyl phosphate <=> Thiamin monophosphate + Diphosphate + CO2 (R10712, EC 2.5.1.3). Catalysed by thiamine-phosphate pyrophosphorylase: H6H00_10615.
(9) Thiamin monophosphate <=> Thiamin diphosphate. ATP + Thiamin monophosphate <=> ADP + Thiamin diphosphate (R00617, EC 2.7.4.16). Catalysed by thiamine-monophosphate kinase: H6H00_31525.

## Pyrimidine degradation, uracil => beta-alanine, thymine => 3-aminoisobutanoate (module M00046, partly present)
(1) Uracil <=> 5,6-Dihydrouracil. Reaction R00978 or R00977. No gene is listed for this step.
(2) 5,6-Dihydrouracil <=> 3-Ureidopropionate. 5,6-Dihydrouracil + H2O <=> 3-Ureidopropionate (R02269, EC 3.5.2.2). Catalysed by dihydropyrimidinase: hydA (H6H00_01820).
(3) 3-Ureidopropionate <=> beta-Alanine. 3-Ureidopropionate + H2O <=> beta-Alanine + CO2 + Ammonia (R00905, EC 3.5.1.6). Catalysed by beta-ureidopropionase: H6H00_01810.
(4) New starting compound: Thymine <=> (R)-5,6-Dihydrothymine. Reaction R01415 or R11026. No gene is listed for this step.
(5) (R)-5,6-Dihydrothymine <=> (R)-3-Ureidoisobutyrate. (R)-5,6-Dihydrothymine + H2O <=> (R)-3-Ureidoisobutyrate (R03055, EC 3.5.2.2). Catalysed by dihydropyrimidinase: hydA.
(6) (R)-3-Ureidoisobutyrate <=> (R)-3-Amino-2-methylpropanoate. (R)-3-Ureidoisobutyrate + H2O <=> (R)-3-Amino-2-methylpropanoate + CO2 + Ammonia (R04666, EC 3.5.1.6). Catalysed by beta-ureidopropionase: H6H00_01810.

## Tryptophan metabolism, tryptophan => kynurenine => 2-aminomuconate (module M00038, partly present)
(1) L-Tryptophan <=> L-Formylkynurenine. Reaction R00678 (H6H00_21710), as in step 1 of module M00912.
(2) L-Formylkynurenine <=> L-Kynurenine. Reaction R01959. No gene is listed for this step.
(3) L-Kynurenine <=> 3-Hydroxy-L-kynurenine. Reaction R01960. No gene is listed for this step.
(4) 3-Hydroxy-L-kynurenine <=> 3-Hydroxyanthranilate. Reaction R02668 (H6H00_21705), as in step 4 of module M00912.
(5) 3-Hydroxyanthranilate <=> 2-Amino-3-carboxymuconate semialdehyde. Reaction R02665. No gene is listed for this step.
(6) 2-Amino-3-carboxymuconate semialdehyde <=> 2-Aminomuconate semialdehyde. 2-Amino-3-carboxymuconate semialdehyde <=> 2-Aminomuconate semialdehyde + CO2 (R04323, EC 4.1.1.45). Catalysed by aminocarboxymuconate-semialdehyde decarboxylase: H6H00_20670, H6H00_24715.
(7) 2-Aminomuconate semialdehyde <=> 2-Aminomuconate. 2-Aminomuconate semialdehyde + NAD+ + H2O <=> 2-Aminomuconate + H+ + NADH (R03889, EC 1.2.1.32). Catalysed by aminomuconate-semialdehyde/2-hydroxymuconate-6-semialdehyde dehydrogenase: H6H00_29930.

## Tyrosine degradation, tyrosine => homogentisate (module M00044, partly present)
(1) L-Tyrosine <=> 3-(4-Hydroxyphenyl)pyruvate. L-Tyrosine + 2-Oxoglutarate <=> 3-(4-Hydroxyphenyl)pyruvate + L-Glutamate (R00734, EC 2.6.1.9). Catalysed by histidinol-phosphate aminotransferase: hisC, H6H00_26605, H6H00_27260.
(2) 3-(4-Hydroxyphenyl)pyruvate <=> Homogentisate. 3-(4-Hydroxyphenyl)pyruvate + Oxygen <=> Homogentisate + CO2 (R02521, EC 1.13.11.27). Catalysed by 4-hydroxyphenylpyruvate dioxygenase: hppD (H6H00_13745).
(3) Homogentisate <=> 4-Maleylacetoacetate. Homogentisate + Oxygen <=> 4-Maleylacetoacetate (R02519, EC 1.13.11.5). Catalysed by homogentisate 1,2-dioxygenase: H6H00_24750.
(4) 4-Maleylacetoacetate <=> 4-Fumarylacetoacetate. Reaction R03181. No gene is listed for this step.
(5) 4-Fumarylacetoacetate <=> Acetoacetate + Fumarate. Acetoacetate + Fumarate <=> 4-Fumarylacetoacetate + H2O (R01364, EC 3.7.1.2). Catalysed by fumarylacetoacetase: H6H00_05070, fahA (H6H00_24745).

## Pantothenate biosynthesis, valine/L-aspartate => pantothenate (module M00119, partly present)
(1) L-Valine <=> 3-Methyl-2-oxobutanoic acid. Reaction R01214 (H6H00_17670, H6H00_30210), as in step 5 of module M00019.
